Riboflavin metabolism in Helicobacter hepaticus ATCC 51449
Subsystem of EMBL GEMs Helicobacter hepaticus ATCC 51449, a genome-scale metabolic model of Helicobacter hepaticus ATCC 51449. It holds 3 reactions and 3 genes.
The model file names no subsystems; reactions are grouped by the subsystem or pathway that their identifiers have in BiGG, VMH, KEGG or MetaCyc, so a group may be only a fragment of its pathway.

reaction | equation | compartment | EC | gene rule | PMID
ACP1_FMN: ACP1 FMN | FMN + H2O => Phosphate + Riboflavin | cytosol | 3.1.3.2 | WP_011115178.1 | -
GTPCII: GTP cyclohydrolase II | GTP + 3 H2O => Formate + 2 H+ + Diphosphate + 2 5 Diamino 6 hydroxy 4 5 phosphoribosylamino pyrimidine | cytosol | - | WP_034365725.1 | -
DHPPDA: Diaminohydroxyphosphoribosylaminopyrimidine deaminase | H+ + H2O + 2 5 Diamino 6 hydroxy 4 5 phosphoribosylamino pyrimidine => 5-Amino-6-(5'-phosphoribosylamino)uracil + Ammonium | cytosol | - | WP_041309030.1 | -

Genes: WP_011115178.1, WP_041309030.1, WP_034365725.1